Lactobacillus crispatus MV-3A-US (Tjmoutinho/Lactobacillus): Starch and sucrose metabolism
Organism: Lactobacillus crispatus
11 reactions and 10 genes.
The model file names no subsystems; reactions are grouped by the subsystem or pathway that their identifiers have in BiGG, VMH, KEGG or MetaCyc, so a group may be only a fragment of its pathway.

reaction | equation | compartment | EC | gene rule | PMID
rxn01966_c: alpha,alpha-Trehalose:orthophosphate beta-D-glucosyltransferase | Phosphate + TRHL <-> D-Glucose + beta-D-Glucose 1-phosphate | cytosol | 2.4.1.64 | 575597_._3_._peg_._587 | -
rxn01132_c: Maltose:phosphate 1-beta-D-glucosyltransferase | Phosphate + Maltose <-> D-Glucose + beta-D-Glucose 1-phosphate | cytosol | 2.4.1.8 | 575597_._3_._peg_._587 | -
rxn00606_c: alpha,alpha-Trehalose-6-phosphate phosphoglucohydrolase | H2O + Trehalose 6-phosphate <-> D-Glucose + D-glucose-6-phosphate | cytosol | 3.2.1.122, 3.2.1.93 | 575597_._3_._peg_._644 | -
rxn05746_c: Maltodextrin glucosidase (maltotriose) | H2O + Amylotriose <-> D-Glucose + Maltose | cytosol | 2.4.1.8, 3.2.1.20 | 575597_._3_._peg_._589 | -
rxn00022_c: maltose glucohydrolase | H2O + Maltose -> 2 D-Glucose | cytosol | 3.2.1.20 | 575597_._3_._peg_._589 or 575597_._3_._peg_._1974 or 575597_._3_._peg_._2088 | -
rxn01967_c: beta-D-Glucose 1-phosphate 1,6-phosphomutase | beta-D-Glucose 1-phosphate <-> beta-D-Glucose 6-phosphate | cytosol | 5.4.2.6 | 575597_._3_._peg_._586 or 575597_._3_._peg_._586 | -
rxn00020_c: cellobiose glucohydrolase | H2O + CELB -> 2 beta-D-Glucose | cytosol | 3.2.1.21 | 575597_._3_._peg_._329 | -
rxn00607_c: Maltose-6'-phosphate 6-phosphoglucohydrolase | H2O + maltose-6-phosphate -> D-Glucose + D-glucose-6-phosphate | cytosol | 3.2.1.122 | 575597_._3_._peg_._2098 | -
rxn00222_c: cellobiose glucohydrolase | H2O + CELB -> 2 D-Glucose | cytosol | 3.2.1.21, 3.2.1.74 | 575597_._3_._peg_._329 | -
rxn00577_c: sucrose:phosphate alpha-D-glucosyltransferase | Phosphate + Sucrose <-> D-Fructose + Glucose-1-phosphate | cytosol | 2.4.1.7 | 575597_._3_._peg_._865 | -
rxn01215_c: 3-phospho-D-glyceroyl-phosphate:alpha-D-glucose-1-phosphate 6-phosphotransferase | H+ + Glucose-1-phosphate + 1,3-Bisphospho-D-glycerate <-> 3-Phosphoglycerate + alpha-D-glucose-1,6-biphosphate | cytosol | 2.7.1.106 | 575597_._3_._peg_._753 | -

Genes: 575597_._3_._peg_._589, 575597_._3_._peg_._1974, 575597_._3_._peg_._2088, 575597_._3_._peg_._587, 575597_._3_._peg_._329, 575597_._3_._peg_._753, 575597_._3_._peg_._586, 575597_._3_._peg_._644, 575597_._3_._peg_._2098, 575597_._3_._peg_._865